Path2Models BMID000000141474: Tryptophan metabolism
Organism: Roseobacter denitrificans (strain ATCC 33942 / OCh 114)
23 reactions and 29 genes.
The model assigns no subsystems; reactions are grouped by the KEGG pathway of their KEGG reaction, so a group may be only a fragment of its pathway. Arrows are two-way because the pipeline did not curate directions.

1. (S)-3-Hydroxybutanoyl-CoA hydro-lyase (MNXR1863_i), EC 4.2.1.-, 4.2.1.116, 4.2.1.17, 4.2.1.55
   H2O + crotonoyl-CoA(4-) <-> (S)-3-hydroxybutanoyl-CoA(4-)  (intracellular)
   Genes: RD1_3973 or RD1_0205 or MetaCyc_GJIZ_447_MONOMER or MetaCyc_GJIZ_477_MONOMER or MetaCyc_GJIZ_3032_MONOMER
   KEGG R03026

2. (S)-3-Hydroxybutanoyl-CoA:NAD+ oxidoreductase (MNXR2899_i), EC 1.1.1.157, 1.1.1.211, 1.1.1.35
   H(+) + NADH(2-) + acetoacetyl-CoA(4-) <-> (S)-3-hydroxybutanoyl-CoA(4-) + NAD(+)  (intracellular)
   Genes: RD1_3973 or RD1_1385
   KEGG R01975

3. 2-oxoadipate dehydrogenase complex (MNXR103_i), EC 1.2.1.52, 1.2.4.2, 1.8.1.4, 2.3.1.61
   CoA + 2-oxoadipate(2-) + NAD(+) <-> NADH(2-) + CO(2) + glutaryl-CoA(5-)  (intracellular)
   Genes: RD1_1609
   KEGG R01933

4. Glutaryl-CoA:(acceptor) 2,3-oxidoreductase (decarboxylating) (MNXR58248_i), EC 1.3.8.6, 1.3.99.7
   CO(2) + crotonoyl-CoA(4-) + a reduced electron-transfer flavoprotein <-> Electron-transferring flavoprotein + glutaryl-CoA(5-)  (intracellular)
   Genes: RD1_3956
   KEGG R02488

5. L-tryptophan:oxygen 2-oxidoreductase (decarboxylating) (MNXR7538_i), EC 1.13.12.3
   dioxygen + L-tryptophan zwitterion <-> CO(2) + H2O + indole-3-acetamide  (intracellular)
   Genes: RD1_1495 or MetaCyc_GJIZ_1407_MONOMER
   KEGG R00679

6. Indole-3-acetamide hydro-lyase (MNXR15529_i), EC 4.2.1.84
   indole-3-acetamide <-> indole-3-acetonitrile + H2O  (intracellular)
   Genes: RD1_1908 or RD1_1909 or MetaCyc_GJIZ_1801_MONOMER or MetaCyc_GJIZ_1802_MONOMER
   KEGG R04020

7. Indole-3-acetamide amidohydrolase (MNXR55042_i), EC 3.5.1.4
   H2O + indole-3-acetamide <-> NH4(+) + indole-3-acetate  (intracellular)
   Genes: MetaCyc_GJIZ_33_MONOMER
   KEGG R03096

8. Indole-3-acetaldehyde:NAD+ oxidoreductase (MNXR654_i), EC 1.2.1.3
   H2O + indole-3-acetaldehyde + NAD(+) <-> 2 H(+) + NADH(2-) + indole-3-acetate  (intracellular)
   Genes: RD1_0633 or RD1_0660 or RD1_0840 or MetaCyc_GJIZ_594_MONOMER or MetaCyc_GJIZ_619_MONOMER
   KEGG R02678

9. 5-Hydroxyindoleacetaldehyde:NAD+ oxidoreductase (MNXR275_i), EC 1.2.1.3
   2 H(+) + NADH(2-) + (5-hydroxyindol-3-yl)acetate <-> (5-hydroxyindol-3-yl)acetaldehyde + H2O + NAD(+)  (intracellular)
   Genes: RD1_0633 or RD1_0660 or RD1_0840 or MetaCyc_GJIZ_594_MONOMER or MetaCyc_GJIZ_619_MONOMER
   KEGG R04903

10. 5-Hydroxytryptamine:oxygen oxidoreductase(deaminating)(flavin-containing) (MNXR276_i), EC 1.4.3.21, 1.4.3.22, 1.4.3.4
   H(+) + H2O + serotonin + dioxygen <-> H(+) + (5-hydroxyindol-3-yl)acetaldehyde + NH4(+) + hydrogen peroxide  (intracellular)
   Genes: RD1_0535
   KEGG R02908

11. 5-hydroxyindoleacetaldehyde:oxygen oxidoreductase (MNXR274_i), EC 1.2.3.1
   H(+) + (5-hydroxyindol-3-yl)acetate + hydrogen peroxide <-> (5-hydroxyindol-3-yl)acetaldehyde + H2O + dioxygen  (intracellular)
   Genes: RD1_0633 or RD1_0660 or RD1_0840
   KEGG R04904

12. substrate,reduced-flaboprotein:oxygen oxidoreductase (RH-hydroxylating or -epoxidizing) (MNXR21194_i), EC 1.14.14.1
   H2O + an oxidized flavoprotein + 6-hydroxymelatonin <-> melatonin + a reduced flavoprotein + dioxygen  (intracellular)
   Genes: RD1_2962
   KEGG R03629

13. 5-Hydroxykynurenamine:oxygen oxidoreductase(deaminating)(flavin-containing) (MNXR280_i), EC 1.4.3.4
   H2O + 5-hydroxykynurenamine + dioxygen <-> NH4(+) + H2O + hydrogen peroxide + quinoline-4,6-diol  (intracellular)
   Genes: RD1_0535
   KEGG R04908

14. 3-Hydroxykynurenamine:oxygen oxidoreductase(deaminating)(flavin-containing) (MNXR54910_i), EC 1.4.3.4
   dioxygen + 3-Hydroxykynurenamine <-> NH4(+) + hydrogen peroxide + quinoline-4,8-diol  (intracellular)
   Genes: RD1_0535
   KEGG R04907

15. Tryptamine:oxygen oxidoreductase(deaminating) (MNXR5148_i), EC 1.4.3.21, 1.4.3.22, 1.4.3.4
   H(+) + H2O + dioxygen + tryptaminium <-> H(+) + NH4(+) + hydrogen peroxide + indole-3-acetaldehyde  (intracellular)
   Genes: RD1_0535
   KEGG R02173

16. R02670 (MNXR46091_i), EC 1.11.1.21, 1.11.1.6
   2 H(+) + 2 hydrogen peroxide + 2 superoxide + Cinnavalininate <-> 2 3-hydroxyanthranilate + 4 dioxygen  (intracellular)
   Genes: RD1_2195
   KEGG R02670

17. 3-Hydroxy-L-kynurenine hydrolase (MNXR2978_i), EC 3.7.1.3
   H2O + 3-hydroxy-L-kynurenine zwitterion <-> H(+) + L-alanine zwitterion + 3-hydroxyanthranilate  (intracellular)
   Genes: RD1_3643 or MetaCyc_GJIZ_3435_MONOMER
   KEGG R02668

18. 3-Hydroxyanthranilate:oxygen 3,4-oxidoreductase (decyclizing) (MNXR153_i), EC 1.13.11.6
   H(+) + cis,cis-2-amino-3-(3-oxoprop-1-enyl)but-2-enedioate <-> 3-hydroxyanthranilate + dioxygen  (intracellular)
   KEGG R02665

19. L-Kynurenine,NADPH:oxygen oxidoreductase (3-hydroxylating) (MNXR3185_i), EC 1.14.13.9
   H2O + NADP(+) + 3-hydroxy-L-kynurenine zwitterion <-> H(+) + L-kynurenine zwitterion + dioxygen + NADPH  (intracellular)
   KEGG R01960

20. L-Kynurenine hydrolase (MNXR3184_i), EC 3.7.1.3
   H2O + L-kynurenine zwitterion <-> H(+) + anthranilate + L-alanine zwitterion  (intracellular)
   Genes: RD1_3643 or MetaCyc_GJIZ_3435_MONOMER
   KEGG R00987

21. Formylkynurenine hydrolase (MNXR3226_i), EC 3.7.1.3
   H(+) + N-formylanthranilate + L-alanine zwitterion <-> N-formyl-L-kynurenine zwitterion + H2O  (intracellular)
   Genes: RD1_3643
   KEGG R03936

22. Acetyl-CoA:acetyl-CoA C-acetyltransferase (MNXR341_i), EC 2.3.1.16, 2.3.1.9
   CoA + acetoacetyl-CoA(4-) <-> 2 acetyl-CoA(4-)  (intracellular)
   Genes: RD1_0025 or RD1_0201 or RD1_3394 or RD1_3972
   KEGG R00238

23. R04293 (MNXR4558_i)
   H2O + quinolinate(2-) <-> cis,cis-2-amino-3-(3-oxoprop-1-enyl)but-2-enedioate  (intracellular)
   KEGG R04293

Genes: RD1_3973, RD1_1385, RD1_0205, MetaCyc_GJIZ_447_MONOMER, MetaCyc_GJIZ_477_MONOMER, MetaCyc_GJIZ_3032_MONOMER, RD1_0025, RD1_0201, RD1_3394, RD1_3972, RD1_3956, RD1_2962, RD1_0535, RD1_1609, RD1_3643, MetaCyc_GJIZ_3435_MONOMER, RD1_1495, MetaCyc_GJIZ_1407_MONOMER, RD1_0633, RD1_0660, RD1_0840, MetaCyc_GJIZ_594_MONOMER, MetaCyc_GJIZ_619_MONOMER, RD1_1908, RD1_1909, MetaCyc_GJIZ_1801_MONOMER, MetaCyc_GJIZ_1802_MONOMER, RD1_2195, MetaCyc_GJIZ_33_MONOMER